glycolysis I (from glucose 6-phosphate) in an organism or community that the file does not name
Subsystem of Generated from BioCyc Pathway/Genome Database (SystemsBioinformatics/pub-data), a genome-scale metabolic model of an organism or community that the file does not name. It holds 4 reactions.

1. 6PFRUCTPHOS-RXN, EC 2.7.1.11
   beta-D-fructofuranose 6-phosphate + ATP -> beta-D-fructose 1,6-bisphosphate + ADP + H+  (CCO-CYTOSOL)
   Note: BIOCYC: 6PFRUCTPHOS-RXN

2. 2-Phospho-D-glycerate 2,3-phosphomutase, EC 5.4.2.11
   2-phospho-D-glycerate <-> 3-phospho-D-glycerate  (CCO-CYTOSOL)
   Note: BIOCYC: RXN-15513

3. RXN-15511
   a [protein]-L-histidine + 2,3-diphospho-D-glycerate <-> a [protein]-Npi-phospho-L-histidine + 3-phospho-D-glycerate  (CCO-CYTOSOL)
   Note: BIOCYC: RXN-15511

4. RXN-15510
   a [protein]-Npi-phospho-L-histidine + 2-phospho-D-glycerate <-> a [protein]-L-histidine + 2,3-diphospho-D-glycerate  (CCO-CYTOSOL)
   Note: BIOCYC: RXN-15510